3-chlorotoluene degradation II in an organism or community that the file does not name
Subsystem of MGYG000308428.gff (ParkinsonLab/ChickenGIT_modeling), a genome-scale metabolic model of an organism or community that the file does not name. It holds 8 reactions and 2 genes.

reaction | equation | compartment | EC | gene rule | PMID
rxn00957_c0: 4-hydroxybenzaldehyde:NAD+ oxidoreductase | H2O + NAD + p-Hydroxybenzaldehyde ⇌ 2 H+ + NADH + 4-Hydroxybenzoate | cytosol | 1.2.1.28 | MGYG000308428_58_14042_15469 | -
rxn01032_c0: Benzaldehyde:NAD+ oxidoreductase | H2O + NAD + Benzaldehyde ⇌ 2 H+ + NADH + Benzoate | cytosol | 1.2.1.28 | MGYG000308428_58_14042_15469 | -
rxn01902_c0: Phenylethylalcohol:NAD+ oxidoreductase | NAD + 2-phenylethanol ⇌ H+ + NADH + alpha-Tolualdehyde | cytosol | 1.1.1.1 | MGYG000308428_51_13287_14435 | -
rxn02996_c0: 4-Hydroxyphenylethanol:NAD+ oxidoreductase | NAD + Tyrosol ⇌ H+ + NADH + 4-Hydroxyphenylacetaldehyde | cytosol | 1.1.1.1 | MGYG000308428_51_13287_14435 | -
rxn03601_c0: p-Methylbenzaldehyde:NADP+ oxidoreductase | H2O + NADP + p-Tolualdehyde ⇌ 2 H+ + NADPH + Toluate | cytosol | 1.2.1.28 | MGYG000308428_58_14042_15469 | -
rxn03934_c0: rxn03934 | H2O + NADP + o-Tolualdehyde ⇌ 2 H+ + NADPH + o-Toluate | cytosol | 1.2.1.28 | MGYG000308428_58_14042_15469 | -
rxn03935_c0: rxn03935 | H2O + NADP + m-Tolualdehyde ⇌ 2 H+ + NADPH + m-toluate | cytosol | 1.2.1.28 | MGYG000308428_58_14042_15469 | -
rxn07482_c0: 3-hydroxybenzaldehyde:NAD+ oxidoreductase | H2O + NAD + 3-Hydroxybenzaldehyde ⇌ 2 H+ + NADH + 3-Hydroxybenzoate | cytosol | 1.2.1.28 | MGYG000308428_58_14042_15469 | -